EMBL GEMs Rikenella microfusus DSM 15922: Cofactor and Prosthetic Group Biosynthesis
Organism: Rikenella microfusus DSM 15922
88 reactions and 75 genes.
The model file names no subsystems; reactions are grouped by the subsystem or pathway that their identifiers have in BiGG, VMH, KEGG or MetaCyc, so a group may be only a fragment of its pathway.

1. 4-amino-4-deoxychorismate synthase (ADCS), EC 2.6.1.85
   Chorismate + L-Glutamine => 4-amino-4-deoxychorismate + L-Glutamate  (cytosol)
   Genes: RIKMI_RS0108415 or (RIKMI_RS0108415 and RIKMI_RS0111105)

2. 4-aminobenzoate synthase (ADCL), EC 4.1.3.38
   4-amino-4-deoxychorismate => 4-Aminobenzoate + H+ + Pyruvate  (cytosol)
   Genes: RIKMI_RS0108415 or mltG

3. Dihydropteroate synthase (DHPS2), EC 2.5.1.15
   4-Aminobenzoate + 6-hydroxymethyl-dihydropterin pyrophosphate => Dihydropteroate + Diphosphate  (cytosol)
   Genes: folP

4. Dihydrofolate synthase (DHFS), EC 6.3.2.17
   ATP + Dihydropteroate + L-Glutamate => ADP + 7,8-Dihydrofolate + H+ + Phosphate  (cytosol)
   Genes: RIKMI_RS0107215

5. Dihydrofolate reductase (DHFR), EC 1.5.1.3
   7,8-Dihydrofolate + H+ + Nicotinamide adenine dinucleotide phosphate - reduced <=> Nicotinamide adenine dinucleotide phosphate + 5,6,7,8-Tetrahydrofolate  (cytosol)
   Genes: WP_037292274.1

6. 1-deoxy-D-xylulose 5-phosphate synthase (DXPS), EC 2.2.1.7
   Glyceraldehyde 3-phosphate + H+ + Pyruvate => CO2 + 1-deoxy-D-xylulose 5-phosphate  (cytosol)
   Genes: dxs

7. 1-deoxy-D-xylulose reductoisomerase (DXPRIi), EC 1.1.1.267
   1-deoxy-D-xylulose 5-phosphate + H+ + Nicotinamide adenine dinucleotide phosphate - reduced => 2-C-methyl-D-erythritol 4-phosphate + Nicotinamide adenine dinucleotide phosphate  (cytosol)
   Genes: dxr

8. 2-C-methyl-D-erythritol 4-phosphate cytidylyltransferase (MEPCT), EC 2.7.7.60
   2-C-methyl-D-erythritol 4-phosphate + CTP + H+ => 4-(cytidine 5'-diphospho)-2-C-methyl-D-erythritol + Diphosphate  (cytosol)
   Genes: RIKMI_RS14605

9. 4-(cytidine 5'-diphospho)-2-C-methyl-D-erythritol kinase (CDPMEK), EC 2.7.1.148
   4-(cytidine 5'-diphospho)-2-C-methyl-D-erythritol + ATP => 2-phospho-4-(cytidine 5'-diphospho)-2-C-methyl-D-erythritol + ADP + H+  (cytosol)
   Genes: ispE

10. 2-C-methyl-D-erythritol 2,4-cyclodiphosphate synthase (MECDPS), EC 4.6.1.12
   2-phospho-4-(cytidine 5'-diphospho)-2-C-methyl-D-erythritol => 2-C-methyl-D-erythritol 2,4-cyclodiphosphate + CMP  (cytosol)
   Genes: ispF

11. Pyridoxine 5'-phosphate synthase (PDX5PS)
   1-deoxy-D-xylulose 5-phosphate + Nicotinamide adenine dinucleotide + O-Phospho-4-hydroxy-L-threonine => CO2 + H+ + 2 H2O + Nicotinamide adenine dinucleotide - reduced + Pyridoxine 5'-phosphate + Phosphate  (cytosol)
   Genes: pdxA

12. Pyridoxine 5'-phosphate oxidase (PDX5POi), EC 1.4.3.5
   O2 + Pyridoxine 5'-phosphate => Hydrogen peroxide + Pyridoxal 5'-phosphate  (cytosol)
   Genes: pdxH

13. D-alanine transaminase (ALATA_D2)
   D-Alanine + Pyridoxal 5'-phosphate => Pyridoxamine 5'-phosphate + Pyruvate  (cytosol)
   Genes: glyA

14. Hypothetical enyme (HYPOE), EC 3.1.3.74
   H2O + Pyridoxamine 5'-phosphate => Phosphate + Pyridoxamine  (cytosol)

15. Pyridoxamine 5'-phosphate oxidase (PYAM5PO), EC 1.4.3.5
   H2O + O2 + Pyridoxamine 5'-phosphate => Hydrogen peroxide + Ammonium + Pyridoxal 5'-phosphate  (cytosol)
   Genes: pdxH

16. Alanine transaminase (ALATA_L2)
   L-Alanine + Pyridoxal 5'-phosphate => Pyridoxamine 5'-phosphate + Pyruvate  (cytosol)
   Genes: glyA

17. Thiazole phosphate synthesis (THZPSN)
   ATP + L-Cysteine + 1-deoxy-D-xylulose 5-phosphate + L-Tyrosine => 4-Methyl-5-(2-phosphoethyl)-thiazole + L-Alanine + AMP + CO2 + H+ + H2O + Diphosphate + 4-Hydroxy-benzyl alcohol  (cytosol)
   Genes: hydG

18. Thiamine-phosphate diphosphorylase (TMPPP), EC 2.5.1.3
   2-Methyl-4-amino-5-hydroxymethylpyrimidine diphosphate + 4-Methyl-5-(2-phosphoethyl)-thiazole + H+ => Diphosphate + Thiamin monophosphate  (cytosol)
   Genes: thiE or WP_027291846.1 or thiD

19. Thiamine-phosphate kinase (TMPK), EC 2.7.4.16
   ATP + Thiamin monophosphate => ADP + Thiamine diphosphate  (cytosol)
   Genes: WP_027291847.1

20. O-Phospho-4-hydroxy-L-threonine:2-oxoglutarate aminotransferase (OHPBAT), EC 2.6.1.52
   L-Glutamate + 2-Oxo-3-hydroxy-4-phosphobutanoate <=> 2-Oxoglutarate + O-Phospho-4-hydroxy-L-threonine  (cytosol)

21. 4-amino-2-methyl-5-phosphomethylpyrimidine synthetase (AMPMS)
   5-amino-1-(5-phospho-D-ribosyl)imidazole + H2O => 4-Amino-2-methyl-5-phosphomethylpyrimidine + 2 Formate + 4 H+  (cytosol)
   Genes: thiC

22. Phosphomethylpyrimidine kinase (PMPK), EC 2.7.4.7
   4-Amino-2-methyl-5-phosphomethylpyrimidine + ATP => 2-Methyl-4-amino-5-hydroxymethylpyrimidine diphosphate + ADP  (cytosol)
   Genes: thiD

23. 4-amino-2-methyl-5-phosphomethylpyrimidine synthetase (AMPMS2)
   5-amino-1-(5-phospho-D-ribosyl)imidazole + H2O + Nicotinamide adenine dinucleotide => 4-Amino-2-methyl-5-phosphomethylpyrimidine + 2 Formate + 3 H+ + Nicotinamide adenine dinucleotide - reduced  (cytosol)
   Genes: thiC

24. Aspartate 1-decarboxylase (ASP1DC), EC 4.1.1.15
   L-Aspartate + H+ => Beta-Alanine + CO2  (cytosol)
   Genes: panD

25. Pantothenate synthase (PANTS), EC 6.3.2.1
   Beta-Alanine + ATP + (R)-Pantoate => AMP + H+ + (R)-Pantothenate + Diphosphate  (cytosol)
   Genes: panC or cmk

26. Pantothenate kinase (PNTK), EC 2.7.1.33
   ATP + (R)-Pantothenate => D-4'-Phosphopantothenate + ADP + H+  (cytosol)
   Genes: RIKMI_RS0104690

27. L-aspartate oxidase (ASPO4)
   L-Aspartate + Menaquinone 8 => H+ + Iminoaspartate + Menaquinol 8  (cytosol)

28. Quinolinate synthase (QULNS), EC 2.5.1.72
   Dihydroxyacetone phosphate + Iminoaspartate => 2 H2O + Phosphate + Quinolinate  (cytosol)
   Genes: nadA

29. Nicotinate-nucleotide diphosphorylase (carboxylating) (NNDPR), EC 2.4.2.19
   2 H+ + 5-Phospho-alpha-D-ribose 1-diphosphate + Quinolinate => CO2 + Nicotinate D-ribonucleotide + Diphosphate  (cytosol)
   Genes: nadC

30. Biotin synthase (BTS3r), EC 2.8.1.6
   Dethiobiotin + 2 Sulfur <=> Biotin + Hydrogen sulfide  (cytosol)
   Genes: WP_027290112.1

31. Biotin synthase (BTS4), EC 2.8.1.6
   S-Adenosyl-L-methionine + Dethiobiotin + Sulfur => Biotin + 5'-Deoxyadenosine + H+ + L-Methionine  (cytosol)
   Genes: bioB

32. 5'-deoxyadenosine nuclosidase (5DOAN)
   5'-Deoxyadenosine + H2O => 5'-deoxyribose + Adenine  (cytosol)
   Genes: RIKMI_RS0110420

33. Chorismate pyruvate lyase (CHRPL), EC 4.1.3.40
   Chorismate => 4-Hydroxybenzoate + Pyruvate  (cytosol)
   Genes: RIKMI_RS0108415

34. Hydroxybenzoate octaprenyltransferase (HBZOPT), EC 2.5.1.39
   4-Hydroxybenzoate + All-trans-Octaprenyl diphosphate => 3-Octaprenyl-4-hydroxybenzoate + Diphosphate  (cytosol)

35. Octaprenyl-hydroxybenzoate decarboxylase (OPHBDC), EC 4.1.1.98
   3-Octaprenyl-4-hydroxybenzoate + H+ => 2-Octaprenylphenol + CO2  (cytosol)
   Genes: RIKMI_RS0106495 or RIKMI_RS0107855

36. 2-Octaprenylphenol hydroxylase (OPHHX)
   2-Octaprenylphenol + 0.5 O2 => 2-Octaprenyl-6-hydroxyphenol  (cytosol)
   Genes: RIKMI_RS0111580

37. 3,4-Dihydroxy-2-butanone-4-phosphate synthase (DB4PS), EC 4.1.99.12
   D-Ribulose 5-phosphate => 3,4-dihydroxy-2-butanone 4-phosphate + Formate + H+  (cytosol)
   Genes: RIKMI_RS0112190 or ribB

38. Riboflavin synthase (RBFSa), EC 2.5.1.78
   4-(1-D-Ribitylamino)-5-aminouracil + 3,4-dihydroxy-2-butanone 4-phosphate => 6,7-Dimethyl-8-(1-D-ribityl)lumazine + 2 H2O + Phosphate  (cytosol)
   Genes: ribH or (ribH and RIKMI_RS0106160)

39. Riboflavin synthase (RBFSb), EC 2.5.1.9
   2 6,7-Dimethyl-8-(1-D-ribityl)lumazine => 4-(1-D-Ribitylamino)-5-aminouracil + Riboflavin  (cytosol)
   Genes: ribH or RIKMI_RS0106160 or (ribH and RIKMI_RS0106160)

40. Riboflavin kinase (RBFK), EC 2.7.1.26
   ATP + Riboflavin => ADP + FMN + H+  (cytosol)
   Genes: RIKMI_RS13850

41. FMN adenylyltransferase (FMNAT), EC 2.7.7.2
   ATP + FMN + H+ => Flavin adenine dinucleotide oxidized + Diphosphate  (cytosol)
   Genes: RIKMI_RS0101560 or RIKMI_RS13850

42. FMN reductase (FMNRx), EC 1.5.1.42
   FMN + H+ + Nicotinamide adenine dinucleotide - reduced => Reduced FMN + Nicotinamide adenine dinucleotide  (cytosol)
   Genes: RIKMI_RS0108855

43. 1-hydroxy-2-methyl-2-(E)-butenyl 4-diphosphate reductase (dmpp) (DMPPS), EC 1.17.1.2
   H+ + 1-hydroxy-2-methyl-2-(E)-butenyl 4-diphosphate + Nicotinamide adenine dinucleotide - reduced => Dimethylallyl diphosphate + H2O + Nicotinamide adenine dinucleotide  (cytosol)
   Genes: rpsA or RIKMI_RS0107235

44. Dimethylallyltranstransferase (DMATT), EC 2.5.1.1
   Dimethylallyl diphosphate + Isopentenyl diphosphate => Geranyl diphosphate + Diphosphate  (cytosol)
   Genes: RIKMI_RS0104920 or WP_051214355.1

45. Geranyltranstransferase (GRTT), EC 2.5.1.10
   Geranyl diphosphate + Isopentenyl diphosphate => Farnesyl diphosphate + Diphosphate  (cytosol)
   Genes: RIKMI_RS0104920 or WP_051214355.1

46. Octaprenyl pyrophosphate synthase (OCTDPS), EC 2.5.1.90
   Farnesyl diphosphate + 5 Isopentenyl diphosphate => All-trans-Octaprenyl diphosphate + 5 Diphosphate  (cytosol)
   Genes: RIKMI_RS0104920

47. 1,4-dihydroxy-2-naphthoate octaprenyltransferase (DHNAOT4), EC 2.5.1.74
   1,4-Dihydroxy-2-naphthoate + H+ + All-trans-Octaprenyl diphosphate => 2-Demethylmenaquinol 8 + CO2 + Diphosphate  (cytosol)
   Genes: RIKMI_RS0107855 and RIKMI_RS0111565

48. S-adenosylmethione:2-demthylmenaquinole methyltransferase (menaquinone 8) (AMMQLT8), EC 2.1.1.163
   2-Demethylmenaquinol 8 + S-Adenosyl-L-methionine => S-Adenosyl-L-homocysteine + H+ + Menaquinol 8  (cytosol)
   Genes: ubiE

49. Undecaprenyl diphosphate synthase (UDCPDPS), EC 2.5.1, 2.5.1.31, 2.5.1.
   Farnesyl diphosphate + 8 Isopentenyl diphosphate => 8 Diphosphate + Undecaprenyl diphosphate  (cytosol)
   Genes: uppS

50. Erythrose 4-phosphate dehydrogenase (E4PD), EC 1.2.1.72
   D-Erythrose 4-phosphate + H2O + Nicotinamide adenine dinucleotide <=> 4-Phospho-D-erythronate + 2 H+ + Nicotinamide adenine dinucleotide - reduced  (cytosol)
   Genes: gap

51. Erythronate 4-phosphate (4per) dehydrogenase (PERD), EC 1.1.1.290
   4-Phospho-D-erythronate + Nicotinamide adenine dinucleotide <=> H+ + Nicotinamide adenine dinucleotide - reduced + 2-Oxo-3-hydroxy-4-phosphobutanoate  (cytosol)
   Genes: RIKMI_RS0108830

52. GDP diphosphokinase (GDPDPK), EC 2.7.6.5
   ATP + GDP => AMP + H+ + Guanosine 3',5'-bis(diphosphate)  (cytosol)
   Genes: RIKMI_RS0102305 or WP_084135302.1

53. Guanosine-3',5'-bis(diphosphate) 3'-diphosphatase (PPGPPDP), EC 3.1.7.2
   H2O + Guanosine 3',5'-bis(diphosphate) => GDP + Diphosphate  (cytosol)
   Genes: mazG or WP_084135302.1

54. Glutathione oxidoreductase (GTHOr), EC 1.8.1.7
   Oxidized glutathione + H+ + Nicotinamide adenine dinucleotide phosphate - reduced <=> 2 Reduced glutathione + Nicotinamide adenine dinucleotide phosphate  (cytosol)

55. GTP cyclohydrolase I (GTPCI), EC 3.5.4.16
   GTP + H2O => 2-Amino-4-hydroxy-6-(erythro-1,2,3-trihydroxypropyl)dihydropteridine triphosphate + Formate + H+  (cytosol)
   Genes: folE

56. Dihydroneopterin triphosphate pyrophosphatase (DNTPPA), EC 3.6.1.67
   2-Amino-4-hydroxy-6-(erythro-1,2,3-trihydroxypropyl)dihydropteridine triphosphate + H2O => Dihydroneopterin monophosphate + H+ + Diphosphate  (cytosol)
   Genes: RIKMI_RS14470 or RIKMI_RS13325 or recQ

57. Dihydroneopterin monophosphate dephosphorylase (DNMPPA), EC 3.6.1.-
   Dihydroneopterin monophosphate + H2O => Dihydroneopterin + Phosphate  (cytosol)
   Genes: recQ

58. Dihydroneopterin aldolase reversible (DHNPA2r), EC 4.1.2.25
   Dihydroneopterin <=> 6-hydroxymethyl dihydropterin + Glycolaldehyde  (cytosol)
   Genes: fsa

59. 6-hydroxymethyl-dihydropterin pyrophosphokinase (HPPK2), EC 2.7.6.3
   6-hydroxymethyl dihydropterin + ATP => 6-hydroxymethyl-dihydropterin pyrophosphate + AMP + H+  (cytosol)
   Genes: folK

60. GTP cyclohydrolase II (25drapp) (GTPCII2), EC 3.5.4.25
   GTP + 3 H2O => 2,5-Diamino-6-(ribosylamino)-4-(3H)-pyrimidinone 5'-phosphate + Formate + 2 H+ + Diphosphate  (cytosol)
   Genes: RIKMI_RS0112190

61. Diaminohydroxyphosphoribosylaminopryrimidine deaminase (25drapp) (DHPPDA2), EC 3.5.4.26
   2,5-Diamino-6-(ribosylamino)-4-(3H)-pyrimidinone 5'-phosphate + H+ + H2O => 5-Amino-6-(5'-phosphoribosylamino)uracil + Ammonium  (cytosol)
   Genes: ribD

62. 5-amino-6-(5-phosphoribosylamino)uracil reductase (APRAUR), EC 1.1.1.193
   5-Amino-6-(5'-phosphoribosylamino)uracil + H+ + Nicotinamide adenine dinucleotide phosphate - reduced => 5-Amino-6-(5'-phosphoribitylamino)uracil + Nicotinamide adenine dinucleotide phosphate  (cytosol)
   Genes: ribD

63. Pyrimidine phosphatase (PMDPHT), EC 3.1.3.-
   5-Amino-6-(5'-phosphoribitylamino)uracil + H2O => 4-(1-D-Ribitylamino)-5-aminouracil + Phosphate  (cytosol)

64. GTP diphosphokinase (GTPDPK), EC 2.7.6.5
   ATP + GTP => AMP + Guanosine 3'-diphosphate 5'-triphosphate + H+  (cytosol)
   Genes: RIKMI_RS0102305 or WP_084135302.1

65. Guanosine 3'-diphosphate 5'-triphosphate 3'-diphosphatase (GDPTPDP), EC 3.1.7.2
   Guanosine 3'-diphosphate 5'-triphosphate + H2O => GTP + Diphosphate  (cytosol)
   Genes: mazG or WP_084135302.1

66. Hydroxymethylpyrimidine kinase (ATP) (HMPK1), EC 2.7.1.49
   4-Amino-5-hydroxymethyl-2-methylpyrimidine + ATP => 4-Amino-2-methyl-5-phosphomethylpyrimidine + ADP + H+  (cytosol)
   Genes: thiD

67. 1-hydroxy-2-methyl-2-(E)-butenyl 4-diphosphate reductase (ipdp) (IPDPS), EC 1.17.1.2
   H+ + 1-hydroxy-2-methyl-2-(E)-butenyl 4-diphosphate + Nicotinamide adenine dinucleotide - reduced => H2O + Isopentenyl diphosphate + Nicotinamide adenine dinucleotide  (cytosol)
   Genes: rpsA or RIKMI_RS0107235

68. Lipoyl(octanoyl) transferase (LIPOCT)
   H+ + Octanoyl-ACP (n-C8:0ACP) => Acyl carrier protein + Octanoate (protein bound)  (cytosol)
   Genes: lipB

69. Lipoate synthase (LIPOS)
   [4Fe-4S] iron-sulfur cluster + 2 S-Adenosyl-L-methionine + H+ + Nicotinamide adenine dinucleotide + Octanoate (protein bound) => [2Fe-2S] iron-sulfur cluster + 2 5'-Deoxyadenosine + 2 Fe2+ + Lipoate (protein bound) + 2 L-Methionine + Nicotinamide adenine dinucleotide - reduced  (cytosol)
   Genes: lipA

70. Biotin synthase (BTS5)
   [2Fe-2S] iron-sulfur cluster + S-Adenosyl-L-methionine + Dethiobiotin => [2Fe-1S] desulfurated iron-sulfur cluster + Biotin + 5'-Deoxyadenosine + H+ + L-Methionine  (cytosol)
   Genes: bioB

71. SUF [2Fe-2S] regeneration (S2FE2SR)
   [2Fe-1S] desulfurated iron-sulfur cluster + ATP + H2O + SufBCD scaffold complex + SufSE with bound sulfur => ADP + 5 H+ + Phosphate + SufBCD with bound [2Fe-2S] cluster + SufSE sulfur acceptor complex  (cytosol)
   Genes: sufB and sufC and RIKMI_RS0100870 and WP_027290444.1 and sufD

72. SUF [2Fe-2S] Synthesis II (S2FE2SS2)
   ATP + Flavin adenine dinucleotide reduced + 2 Fe2+ + H2O + SufBCD with bound [2Fe-2S] cluster + 2 SufSE with bound sulfur => ADP + Flavin adenine dinucleotide oxidized + 7 H+ + Phosphate + SufBCD with two bound [2Fe-2S] clusters + 2 SufSE sulfur acceptor complex  (cytosol)

73. SUF [4Fe-4S] Reduction (S4FE4SR)
   Flavin adenine dinucleotide reduced + 2 H+ + SufBCD with two bound [2Fe-2S] clusters => Flavin adenine dinucleotide oxidized + SufBCD with bound [4Fe-4S] cluster  (cytosol)
   Genes: sufB and sufC and sufD

74. SUF [4Fe-4S] Transfer (S4FE4ST)
   4 H+ + SufBCD with bound [4Fe-4S] cluster => [4Fe-4S] iron-sulfur cluster + SufBCD scaffold complex  (cytosol)

75. Iron-sulfur cluster damage (peroxide, spontaneous) (FESD1s)
   2 [4Fe-4S] iron-sulfur cluster + 2 H+ + Hydrogen peroxide => 2 [3Fe-4S] damaged iron-sulfur cluster + 2 Fe3+ + 2 H2O  (cytosol)
   Genes: none (spontaneous)

76. Iron-sulfur cluster repair (FESR)
   [3Fe-4S] damaged iron-sulfur cluster + Fe2+ => [4Fe-4S] iron-sulfur cluster  (cytosol)
   Genes: ric

77. SUF Cysteine desulfuration (SCYSDS)
   L-Cysteine + SufSE sulfur acceptor complex => L-Alanine + SufSE with bound sulfur  (cytosol)
   Genes: RIKMI_RS0100870 and WP_027290444.1

78. 3-methyl-2-oxobutanoate hydroxymethyltransferase (MOHMT), EC 2.1.2.11
   3-Methyl-2-oxobutanoate + H2O + 5,10-Methylenetetrahydrofolate => 2-Dehydropantoate + 5,6,7,8-Tetrahydrofolate  (cytosol)
   Genes: panB

79. 2-dehydropantoate 2-reductase (DPR), EC 1.1.1.169
   2-Dehydropantoate + H+ + Nicotinamide adenine dinucleotide phosphate - reduced => Nicotinamide adenine dinucleotide phosphate + (R)-Pantoate  (cytosol)
   Genes: RIKMI_RS0111740

80. NAD diphosphatase (NADDP), EC 3.6.1.9
   H2O + Nicotinamide adenine dinucleotide => AMP + 2 H+ + NMN  (cytosol)
   Genes: ligA or RIKMI_RS0109425

81. Nicotinamide-nucleotide adenylyltransferase (NMNAT), EC 2.7.7.18
   ATP + H+ + NMN => Nicotinamide adenine dinucleotide + Diphosphate  (cytosol)
   Genes: WP_051214166.1

82. NAD kinase (NADK), EC 2.7.1.23
   ATP + Nicotinamide adenine dinucleotide => ADP + H+ + Nicotinamide adenine dinucleotide phosphate  (cytosol)
   Genes: RIKMI_RS0109830

83. NAD nucleosidase (NADN), EC 3.5.1.-
   H2O + Nicotinamide adenine dinucleotide => ADPribose + H+ + Nicotinamide  (cytosol)

84. Phosphopantothenoylcysteine decarboxylase (PPCDC), EC 4.1.1.36
   N-((R)-4-Phosphopantothenoyl)-L-cysteine + H+ => CO2 + Pantetheine 4'-phosphate  (cytosol)
   Genes: coaBC

85. Pantetheine-phosphate adenylyltransferase (PTPATi), EC 2.7.7.3
   ATP + H+ + Pantetheine 4'-phosphate => Dephospho-CoA + Diphosphate  (cytosol)
   Genes: coaD

86. Dephospho-CoA kinase (DPCOAK), EC 2.7.1.24
   ATP + Dephospho-CoA => ADP + Coenzyme A + H+  (cytosol)
   Genes: coaE

87. Pyridoxal kinase (PYDXK), EC 2.7.1.35
   ATP + Pyridoxal => ADP + H+ + Pyridoxal 5'-phosphate  (cytosol)

88. Ribosylnicotinamide kinase (RNMK), EC 2.7.1.22
   ATP + N Ribosylnicotinamide C11H15N2O5 => ADP + H+ + NMN  (cytosol)

Genes: RIKMI_RS0110420, RIKMI_RS0108415, mltG, RIKMI_RS0111105, glyA, ubiE, thiC, ribD, panD, WP_027290112.1, bioB, ispE, RIKMI_RS0112190, ribB, WP_037292274.1, RIKMI_RS0107215, RIKMI_RS0107855, RIKMI_RS0111565, fsa, folP, RIKMI_RS0104920, WP_051214355.1, rpsA, RIKMI_RS0107235, recQ, RIKMI_RS14470, RIKMI_RS13325, coaE, RIKMI_RS0111740, dxr, dxs, gap, ric, RIKMI_RS0101560, RIKMI_RS13850, RIKMI_RS0108855, RIKMI_RS0102305, WP_084135302.1, mazG, folE, thiD, folK, lipB, lipA, ispF, RIKMI_RS14605, panB, ligA, RIKMI_RS0109425, RIKMI_RS0109830, WP_051214166.1, nadC, RIKMI_RS0106495, RIKMI_RS0111580, panC, cmk, pdxH, pdxA, RIKMI_RS0108830, RIKMI_RS0104690, coaBC, coaD, nadA, ribH, RIKMI_RS0106160, sufB, sufC, RIKMI_RS0100870, WP_027290444.1, sufD, hydG, WP_027291847.1, thiE, WP_027291846.1, uppS